Metabolic pathways - Sinorhizobium numidicum (part 9 of 9)
KEGG pathway enu01100
Organism: Sinorhizobium numidicum (Prokaryotes > Bacteria > Alphaproteobacteria > Sinorhizobium)
Derived from the reference map by orthology, which does not show that the pathway is active here.

Further reactions
  Pyridoxal <=> Pyridoxine. Pyridoxine + Oxygen <=> Pyridoxal + Hydrogen peroxide (R01711, EC 1.4.3.5). Catalysed by pyridoxamine 5'-phosphate oxidase: pdxH.
  (R)-S-Lactoylglutathione <=> (R)-Lactate. (R)-S-Lactoylglutathione + H2O <=> Glutathione + (R)-Lactate (R01736, EC 3.1.2.6). Catalysed by hydroxyacylglutathione hydrolase: PYH37_004802, gloB (PYH37_005166).
  O-Acetyl-L-homoserine <=> L-Homoserine. Acetyl-CoA + L-Homoserine <=> CoA + O-Acetyl-L-homoserine (R01776, EC 2.3.1.31). Catalysed by homoserine O-succinyltransferase/O-acetyltransferase: metA.
  Quinate <=> 3-Dehydroquinate. Quinate + NAD+ <=> 3-Dehydroquinate + NADH + H+ (R01872, EC 1.1.1.24). Catalysed by quinate/shikimate dehydrogenase (NAD+): PYH37_001683.
  D-Glucosamine <=> D-Glucosamine 6-phosphate. ATP + D-Glucosamine <=> ADP + D-Glucosamine 6-phosphate (R01961, EC 2.7.1.8). Catalysed by glucosamine kinase: PYH37_002387.
  O-Acetyl-L-homoserine <=> L-Homocysteine. O-Acetyl-L-homoserine + Thiosulfate + Thioredoxin + H+ <=> L-Homocysteine + Sulfite + Thioredoxin disulfide + Acetate (R02026). Catalysed by O-acetylhomoserine (thiol)-lyase: PYH37_003487.
  Imidazole-4-acetaldehyde <=> Imidazole-4-acetate. Imidazole-4-acetaldehyde + NAD+ + H2O <=> Imidazole-4-acetate + NADH + H+ (R04065, EC 1.2.1.3). Catalysed by aldehyde dehydrogenase (NAD+): PYH37_000924, PYH37_003917, PYH37_005068.
  Mannitol <=> D-Mannitol 1-phosphate. D-Mannitol 1-phosphate + H2O <=> Mannitol + Orthophosphate (R02167, EC 3.1.3.22). Catalysed by mannitol-1-/sugar-/sorbitol-6-phosphatase: PYH37_000745.
  Nicotinamide-beta-riboside <=> Nicotinamide. Nicotinamide-beta-riboside + Orthophosphate <=> Nicotinamide + alpha-D-Ribose 1-phosphate (R02294, EC 2.4.2.1). Catalysed by purine-nucleoside phosphorylase: PYH37_002321.
  Nicotinamide-beta-riboside <=> Nicotinamide D-ribonucleotide. Nicotinamide D-ribonucleotide + H2O <=> Nicotinamide-beta-riboside + Orthophosphate (R02323, EC 3.1.3.5). Catalysed by 5'/3'-nucleotidase: surE; 5'-nucleotidase / UDP-sugar diphosphatase: PYH37_005360.
  Nicotinamide D-ribonucleotide <=> NAD+. NAD+ + H2O <=> AMP + Nicotinamide D-ribonucleotide (R00103, EC 3.6.1.22, 3.6.1.9). Catalysed by NAD+ diphosphatase: nudC; nucleoside triphosphate diphosphatase: mazG.
  Nicotinamide D-ribonucleotide <=> NAD+. ATP + Nicotinamide D-ribonucleotide <=> Diphosphate + NAD+ (R00137, EC 2.7.7.18). Catalysed by nicotinate-nucleotide adenylyltransferase: PYH37_005645.
  Nicotinamide D-ribonucleotide <=> Nicotinate D-ribonucleotide. Nicotinamide D-ribonucleotide + H2O <=> Nicotinate D-ribonucleotide + Ammonia (R02322, EC 3.5.1.42). Catalysed by nicotinamide-nucleotide amidase: PYH37_003704.
  L-Rhamnose <=> L-Rhamnulose (R02437, EC 5.3.1.14). Catalysed by L-rhamnose isomerase / sugar isomerase: rhaI (PYH37_002840).
  Deoxycytidine <=> Deoxyuridine. Deoxycytidine + H2O <=> Deoxyuridine + Ammonia (R02485, EC 3.5.4.5). Catalysed by cytidine deaminase: PYH37_002320.
  Deoxyuridine <=> dUMP. ATP + Deoxyuridine <=> ADP + dUMP (R02099, EC 2.7.1.21). Catalysed by thymidine kinase: PYH37_004876.
  Deoxyuridine <=> dUMP. dUMP + H2O <=> Deoxyuridine + Orthophosphate (R02102, EC 3.1.3.5, 3.1.3.89). Catalysed by 5'/3'-nucleotidase: surE; 5'-nucleotidase: PYH37_002132, PYH37_003344; 5'-nucleotidase / UDP-sugar diphosphatase: PYH37_005360.
  Deoxyuridine <=> Uracil. Deoxyuridine + Orthophosphate <=> Uracil + 2-Deoxy-D-ribose 1-phosphate (R02484, EC 2.4.2.4, 2.4.2.1). Catalysed by thymidine phosphorylase: deoA; purine-nucleoside phosphorylase: PYH37_002321.
  (R)-Lactaldehyde <=> Methylglyoxal. (R)-Lactaldehyde + NAD+ <=> Methylglyoxal + NADH + H+ (R02527, EC 1.1.1.79). Catalysed by glyoxylate/hydroxypyruvate reductase: PYH37_002344, PYH37_003919.
  (R)-S-Lactoylglutathione <=> Methylglyoxal. (R)-S-Lactoylglutathione <=> Glutathione + Methylglyoxal (R02530, EC 4.4.1.5). Catalysed by lactoylglutathione lyase: gloA (PYH37_003939), PYH37_005749.
  beta-D-Fructose 6-phosphate <=> alpha-D-Glucose 6-phosphate. alpha-D-Glucose 6-phosphate <=> beta-D-Fructose 6-phosphate (R02740, EC 5.3.1.9). Catalysed by glucose-6-phosphate isomerase: pgi.
  2-Deoxy-D-ribose 1-phosphate <=> 2-Deoxy-D-ribose 5-phosphate (R02749, EC 5.4.2.7). Catalysed by phosphopentomutase: PYH37_002327.
  2-Deoxy-D-ribose 5-phosphate <=> D-Glyceraldehyde 3-phosphate. 2-Deoxy-D-ribose 5-phosphate <=> D-Glyceraldehyde 3-phosphate + Acetaldehyde (R01066, EC 4.1.2.4). Catalysed by deoxyribose-phosphate aldolase: deoC (PYH37_000925), deoC (PYH37_002322).
  2-Deoxy-D-ribose 5-phosphate <=> Deoxyribose. 2-Deoxy-D-ribose 5-phosphate + ADP <=> Deoxyribose + ATP (R02750, EC 2.7.1.15). Catalysed by ribokinase: PYH37_000371, rbsK, PYH37_001910, PYH37_002626.
  3-Oxoacyl-[acyl-carrier protein] <=> (3R)-3-Hydroxyacyl-[acyl-carrier protein]. (3R)-3-Hydroxyacyl-[acyl-carrier protein] + NADP+ <=> 3-Oxoacyl-[acyl-carrier protein] + NADPH + H+ (R02767, EC 1.1.1.100). Catalysed by 3-oxoacyl-[acyl-carrier protein] reductase: PYH37_002563, fabG, PYH37_005560.
  (3R)-3-Hydroxyacyl-[acyl-carrier protein] <=> trans-2,3-Dehydroacyl-[acyl-carrier protein]. (3R)-3-Hydroxyacyl-[acyl-carrier protein] <=> trans-2,3-Dehydroacyl-[acyl-carrier protein] + H2O (R10208, EC 4.2.1.59). Catalysed by 3-hydroxyacyl-[acyl-carrier protein] dehydratase / trans-2-decenoyl-[acyl-carrier protein] isomerase: fabA; 3-hydroxyacyl-[acyl-carrier-protein] dehydratase: fabZ, PYH37_004333.
  UDP-N-acetylmuramoyl-L-alanine <=> UDP-N-acetylmuramoyl-L-alanyl-D-glutamate. ATP + UDP-N-acetylmuramoyl-L-alanine + D-Glutamate <=> ADP + Orthophosphate + UDP-N-acetylmuramoyl-L-alanyl-D-glutamate (R02783, EC 6.3.2.9). Catalysed by UDP-N-acetylmuramoylalanine--D-glutamate ligase: murD (PYH37_004647).
  UDP-N-acetylmuramoyl-L-alanyl-gamma-D-glutamyl-L-lysine <=> UDPMurNAc(oyl-L-Ala-D-gamma-Glu-L-Lys-D-Ala-D-Ala). ATP + UDP-N-acetylmuramoyl-L-alanyl-gamma-D-glutamyl-L-lysine + D-Alanyl-D-alanine <=> ADP + Orthophosphate + UDPMurNAc(oyl-L-Ala-D-gamma-Glu-L-Lys-D-Ala-D-Ala) (R04573, EC 6.3.2.10). Catalysed by UDP-N-acetylmuramoyl-tripeptide--D-alanyl-D-alanine ligase: PYH37_004649.
  UDPMurNAc(oyl-L-Ala-D-gamma-Glu-L-Lys-D-Ala-D-Ala) <=> MurAc(oyl-L-Ala-D-gamma-Glu-L-Lys-D-Ala-D-Ala)-diphospho-undecaprenol. UDPMurNAc(oyl-L-Ala-D-gamma-Glu-L-Lys-D-Ala-D-Ala) + di-trans,poly-cis-Undecaprenyl phosphate <=> UMP + MurAc(oyl-L-Ala-D-gamma-Glu-L-Lys-D-Ala-D-Ala)-diphospho-undecaprenol (R05629, EC 2.7.8.13). Catalysed by phospho-N-acetylmuramoyl-pentapeptide-transferase: mraY.
  MurAc(oyl-L-Ala-D-gamma-Glu-L-Lys-D-Ala-D-Ala)-diphospho-undecaprenol <=> Undecaprenyl-diphospho-N-acetylmuramoyl-(N-acetylglucosamine)-L-alanyl-gamma-D-glutamyl-L-lysyl-D-alanyl-D-alanine. MurAc(oyl-L-Ala-D-gamma-Glu-L-Lys-D-Ala-D-Ala)-diphospho-undecaprenol + UDP-N-acetyl-alpha-D-glucosamine <=> Undecaprenyl-diphospho-N-acetylmuramoyl-(N-acetylglucosamine)-L-alanyl-gamma-D-glutamyl-L-lysyl-D-alanyl-D-alanine + UDP (R05662, EC 2.4.1.227). Catalysed by UDP-N-acetylglucosamine--N-acetylmuramyl-(pentapeptide) pyrophosphoryl-undecaprenol N-acetylglucosamine transferase: murG.
  XTP <=> Xanthosine 5'-phosphate. XTP + H2O <=> Xanthosine 5'-phosphate + Diphosphate (R02720, EC 3.6.1.66). Catalysed by XTP/dITP diphosphohydrolase: rdgB.
  Pantetheine <=> Pantetheine 4'-phosphate. ATP + Pantetheine <=> ADP + Pantetheine 4'-phosphate (R02971, EC 2.7.1.33). Catalysed by type I pantothenate kinase: coaA.
  UDP-N-acetylmuramoyl-L-alanine <=> UDP-N-acetylmuramate. ATP + UDP-N-acetylmuramate + L-Alanine <=> ADP + Orthophosphate + UDP-N-acetylmuramoyl-L-alanine (R03193, EC 6.3.2.8). Catalysed by UDP-N-acetylmuramate--alanine ligase: murC (PYH37_004644).
  4-Trimethylammoniobutanal <=> 4-Trimethylammoniobutanoate. 4-Trimethylammoniobutanal + NAD+ + H2O <=> 4-Trimethylammoniobutanoate + NADH + H+ (R03283, EC 1.2.1.3). Catalysed by aldehyde dehydrogenase (NAD+): PYH37_000924, PYH37_003917, PYH37_005068.
  2-Carboxy-2,5-dihydro-5-oxofuran-2-acetate <=> 3-Carboxy-cis,cis-muconate (R03307, EC 5.5.1.2). Catalysed by 3-carboxy-cis,cis-muconate cycloisomerase: PYH37_001872.
  3-Carboxy-cis,cis-muconate <=> 3,4-Dihydroxybenzoate. 3,4-Dihydroxybenzoate + Oxygen <=> 3-Carboxy-cis,cis-muconate (R01631, EC 1.13.11.3). Catalysed by protocatechuate 3,4-dioxygenase, alpha subunit: pcaG (PYH37_001871); protocatechuate 3,4-dioxygenase, beta subunit: pcaH (PYH37_001870).
  2-Carboxy-2,5-dihydro-5-oxofuran-2-acetate <=> 2-Oxo-2,3-dihydrofuran-5-acetate. 2-Carboxy-2,5-dihydro-5-oxofuran-2-acetate <=> 2-Oxo-2,3-dihydrofuran-5-acetate + CO2 (R03470, EC 4.1.1.44). Catalysed by 4-carboxymuconolactone decarboxylase: PYH37_000056, pcaC (PYH37_001869).
  2',3'-Cyclic AMP <=> 3'-AMP. 2',3'-Cyclic AMP + H2O <=> 3'-AMP (R03537, EC 3.1.4.16). Catalysed by 2',3'-cyclic-nucleotide 2'-phosphodiesterase / 3'-nucleotidase: PYH37_004028; 2',3'-cyclic-nucleotide 2'-phosphodiesterase: PYH37_005310.
  3'-AMP <=> Adenosine. 3'-AMP + H2O <=> Adenosine + Orthophosphate (R01562, EC 3.1.3.6). Catalysed by 2',3'-cyclic-nucleotide 2'-phosphodiesterase / 3'-nucleotidase: PYH37_004028; 5'/3'-nucleotidase: surE.
  2',3'-Cyclic UMP <=> 3'-UMP. 2',3'-Cyclic UMP + H2O <=> 3'-UMP (R03538, EC 3.1.4.16). Catalysed by 2',3'-cyclic-nucleotide 2'-phosphodiesterase / 3'-nucleotidase: PYH37_004028; 2',3'-cyclic-nucleotide 2'-phosphodiesterase: PYH37_005310.
  3'-UMP <=> Uridine. 3'-UMP + H2O <=> Uridine + Orthophosphate (R01877, EC 3.1.3.6). Catalysed by 2',3'-cyclic-nucleotide 2'-phosphodiesterase / 3'-nucleotidase: PYH37_004028; 5'/3'-nucleotidase: surE.
  Cyanate <=> Carbamate. Cyanate + H+ + HCO3- <=> CO2 + Carbamate (R03546, EC 4.2.1.104). Catalysed by cyanate lyase: cynS (PYH37_000062).
  Carbamate <=> Carbamoyl phosphate. ATP + Carbamate <=> ADP + Carbamoyl phosphate (R01395, EC 6.3.5.5). Catalysed by carbamoyl-phosphate synthase large subunit: PYH37_001063, carB; carbamoyl-phosphate synthase small subunit: carA.
  L-Selenocysteine <=> L-Alanine + Hydrogen selenide. L-Selenocysteine + Reduced acceptor <=> Hydrogen selenide + L-Alanine + Acceptor (R03599, EC 4.4.1.16). Catalysed by cysteine desulfurase / selenocysteine lyase: PYH37_004122.
  Hydrogen selenide <=> Selenophosphoric acid. ATP + Hydrogen selenide + H2O <=> AMP + Selenophosphoric acid + Orthophosphate (R03595, EC 2.7.9.3). Catalysed by selenide, water dikinase: selD (PYH37_001797).
  Selenophosphoric acid <=> L-Selenocysteinyl-tRNA(Sec). L-Seryl-tRNA(Sec) + Selenophosphoric acid <=> L-Selenocysteinyl-tRNA(Sec) + Orthophosphate (R08219, EC 2.9.1.1). Catalysed by L-seryl-tRNA(Ser) seleniumtransferase: selA (PYH37_001791), PYH37_006192.
  2-Dehydro-3-deoxy-L-fuconate <=> L-Fuconate. L-Fuconate <=> 2-Dehydro-3-deoxy-L-fuconate + H2O (R03688, EC 4.2.1.68). Catalysed by L-fuconate dehydratase: PYH37_001841.
  Phylloquinone <=> Phylloquinol. Phylloquinone + NADH + H+ <=> Phylloquinol + NAD+ (R03816, EC 1.6.5.2). Catalysed by NAD(P)H dehydrogenase (quinone): PYH37_000911, PYH37_001245; NAD(P)H dehydrogenase (quinone): PYH37_004536, PYH37_004547.
  Glutaminyl-tRNA <=> L-Glutamyl-tRNA(Gln). Glutaminyl-tRNA + L-Glutamate + Orthophosphate + ADP <=> L-Glutamyl-tRNA(Gln) + L-Glutamine + ATP + H2O (R03905, EC 6.3.5.7). Catalysed by aspartyl-tRNA(Asn)/glutamyl-tRNA(Gln) amidotransferase subunit A: PYH37_002393, gatA (PYH37_003557), PYH37_005630; aspartyl-tRNA(Asn)/glutamyl-tRNA(Gln) amidotransferase subunit B: gatB (PYH37_003559); aspartyl-tRNA(Asn)/glutamyl-tRNA(Gln) amidotransferase subunit C: gatC (PYH37_003556).
  2',3'-Cyclic CMP <=> 3'-CMP. 2',3'-Cyclic CMP + H2O <=> 3'-CMP (R03929, EC 3.1.4.16). Catalysed by 2',3'-cyclic-nucleotide 2'-phosphodiesterase / 3'-nucleotidase: PYH37_004028; 2',3'-cyclic-nucleotide 2'-phosphodiesterase: PYH37_005310.
  3'-CMP <=> Cytidine. 3'-CMP + H2O <=> Cytidine + Orthophosphate (R02370, EC 3.1.3.6). Catalysed by 2',3'-cyclic-nucleotide 2'-phosphodiesterase / 3'-nucleotidase: PYH37_004028; 5'/3'-nucleotidase: surE.
  2-Hydroxyglutarate <=> 2-Hydroxyglutaryl-CoA. Acetyl-CoA + 2-Hydroxyglutarate <=> Acetate + 2-Hydroxyglutaryl-CoA (R04000, EC 2.8.3.12). Catalysed by glutaconate CoA-transferase, subunit A: PYH37_001858; glutaconate CoA-transferase, subunit B: PYH37_001857.
  3-Hydroxyisovaleryl-CoA <=> 3-Methylcrotonyl-CoA. 3-Hydroxyisovaleryl-CoA <=> 3-Methylcrotonyl-CoA + H2O (R04137, EC 4.2.1.17). Catalysed by enoyl-CoA hydratase: PYH37_002569; 3-hydroxyacyl-CoA dehydrogenase / enoyl-CoA hydratase / 3-hydroxybutyryl-CoA epimerase: PYH37_002739.
  Globoside <=> alpha-D-Galactosyl-(1->4)-beta-D-galactosyl-(1->4)-beta-D-glucosyl-(1<->1)-ceramide. alpha-D-Galactosyl-(1->4)-beta-D-galactosyl-(1->4)-beta-D-glucosyl-(1<->1)-ceramide + N-Acetyl-D-galactosamine <=> Globoside + H2O (R04184, EC 3.2.1.52). Catalysed by hexosaminidase: PYH37_000699.
  alpha-D-Galactosyl-(1->4)-beta-D-galactosyl-(1->4)-beta-D-glucosyl-(1<->1)-ceramide <=> Lactosylceramide. alpha-D-Galactosyl-(1->4)-beta-D-galactosyl-(1->4)-beta-D-glucosyl-(1<->1)-ceramide + H2O <=> D-Galactose + Lactosylceramide (R03618, EC 3.2.1.22). Catalysed by alpha-galactosidase: PYH37_001806, PYH37_001811.
  (2S,3S)-3-Hydroxy-2-methylbutanoyl-CoA <=> 2-Methylacetoacetyl-CoA. (2S,3S)-3-Hydroxy-2-methylbutanoyl-CoA + NAD+ <=> 2-Methylacetoacetyl-CoA + NADH + H+ (R04203, EC 1.1.1.35). Catalysed by 3-hydroxyacyl-CoA dehydrogenase / enoyl-CoA hydratase / 3-hydroxybutyryl-CoA epimerase: PYH37_002739.
  (2S,3S)-3-Hydroxy-2-methylbutanoyl-CoA <=> 2-Methylbut-2-enoyl-CoA. (2S,3S)-3-Hydroxy-2-methylbutanoyl-CoA <=> 2-Methylbut-2-enoyl-CoA + H2O (R04204, EC 4.2.1.17). Catalysed by enoyl-CoA hydratase: PYH37_002569; 3-hydroxyacyl-CoA dehydrogenase / enoyl-CoA hydratase / 3-hydroxybutyryl-CoA epimerase: PYH37_002739.
  2-Methylbut-2-enoyl-CoA <=> (S)-2-Methylbutanoyl-CoA. (S)-2-Methylbutanoyl-CoA + Acceptor <=> 2-Methylbut-2-enoyl-CoA + Reduced acceptor (R03172, EC 1.3.8.7). Catalysed by acyl-CoA dehydrogenase: PYH37_004723.
  N-Acetyl-D-galactosaminyl-(N-acetylneuraminyl)-D-galactosyl-D-glucosylceramide <=> GM3. N-Acetyl-D-galactosaminyl-(N-acetylneuraminyl)-D-galactosyl-D-glucosylceramide + H2O <=> GM3 + N-Acetyl-D-galactosamine (R04586, EC 3.2.1.52). Catalysed by hexosaminidase: PYH37_000699.
  Phenylpropanoate <=> cis-3-(Carboxy-ethyl)-3,5-cyclo-hexadiene-1,2-diol. Phenylpropanoate + Oxygen + NADH + H+ <=> cis-3-(Carboxy-ethyl)-3,5-cyclo-hexadiene-1,2-diol + NAD+ (R06782, EC 1.14.12.19). Catalysed by 3-phenylpropionate/trans-cinnamate dioxygenase ferredoxin reductase component: PYH37_000413, PYH37_003003; 3-phenylpropionate/trans-cinnamate dioxygenase ferredoxin component: PYH37_000412, PYH37_000634.
  5-Hydroxyindoleacetaldehyde <=> 5-Hydroxyindoleacetate. 5-Hydroxyindoleacetaldehyde + NAD+ + H2O <=> 5-Hydroxyindoleacetate + H+ + NADH (R04903, EC 1.2.1.3). Catalysed by aldehyde dehydrogenase (NAD+): PYH37_000924, PYH37_003917, PYH37_005068.
  L-Selenocystathionine <=> Selenohomocysteine. L-Selenocystathionine + H2O <=> Selenohomocysteine + Ammonia + Pyruvate (R04941, EC 4.4.1.13). Catalysed by cysteine-S-conjugate beta-lyase: PYH37_003728.
  Selenohomocysteine <=> L-Selenomethionine. Selenohomocysteine + 5-Methyltetrahydropteroyltri-L-glutamate <=> L-Selenomethionine + Tetrahydropteroyltri-L-glutamate (R09365, EC 2.1.1.13). Catalysed by 5-methyltetrahydrofolate--homocysteine methyltransferase: bmt, PYH37_004374, metH.
  L-Selenomethionine <=> Methaneselenol. L-Selenomethionine + H2O <=> Methaneselenol + Ammonia + 2-Oxobutanoate (R04770, EC 4.4.1.11). Catalysed by methionine-gamma-lyase: PYH37_004751.
  L-Selenomethionine <=> Selenomethionyl-tRNA(Met). ATP + L-Selenomethionine + tRNA(Met) <=> AMP + Diphosphate + Selenomethionyl-tRNA(Met) (R04773, EC 6.1.1.10). Catalysed by methionyl-tRNA synthetase: PYH37_000044, metG (PYH37_004053).
  GA2 <=> Lactosylceramide. GA2 + H2O <=> Lactosylceramide + N-Acetyl-D-galactosamine (R03492, EC 3.2.1.52). Catalysed by hexosaminidase: PYH37_000699.
  2',3'-Cyclic GMP <=> Guanosine 3'-phosphate. 2',3'-Cyclic GMP + H2O <=> Guanosine 3'-phosphate (R05135, EC 3.1.4.16). Catalysed by 2',3'-cyclic-nucleotide 2'-phosphodiesterase / 3'-nucleotidase: PYH37_004028; 2',3'-cyclic-nucleotide 2'-phosphodiesterase: PYH37_005310.
  Guanosine 3'-phosphate <=> Guanosine. Guanosine 3'-phosphate + H2O <=> Guanosine + Orthophosphate (R02148, EC 3.1.3.6). Catalysed by 2',3'-cyclic-nucleotide 2'-phosphodiesterase / 3'-nucleotidase: PYH37_004028; 5'/3'-nucleotidase: surE.
  trans-3-Chloroacrylic acid <=> trans-3-Chloroallyl aldehyde. trans-3-Chloroallyl aldehyde + H2O <=> trans-3-Chloroacrylic acid + 2 H+ (R05237, EC 1.2.1.3). Catalysed by aldehyde dehydrogenase (NAD+): PYH37_000924, PYH37_003917, PYH37_005068.
  trans-3-Chloroallyl aldehyde <=> trans-3-Chloro-2-propene-1-ol. trans-3-Chloro-2-propene-1-ol + NAD+ <=> trans-3-Chloroallyl aldehyde + NADH + H+ (R05233, EC 1.1.1.1). Catalysed by alcohol dehydrogenase: PYH37_003199; S-(hydroxymethyl)glutathione dehydrogenase / alcohol dehydrogenase: PYH37_001450, PYH37_003639, PYH37_003877; alcohol dehydrogenase, propanol-preferring: PYH37_001123.
  cis-3-Chloroacrylic acid <=> cis-3-Chloroallyl aldehyde. cis-3-Chloroallyl aldehyde + H2O <=> cis-3-Chloroacrylic acid + 2 H+ (R05238, EC 1.2.1.3). Catalysed by aldehyde dehydrogenase (NAD+): PYH37_000924, PYH37_003917, PYH37_005068.
  cis-3-Chloroallyl aldehyde <=> cis-3-Chloro-2-propene-1-ol. cis-3-Chloro-2-propene-1-ol + NAD+ <=> cis-3-Chloroallyl aldehyde + NADH + H+ (R05234, EC 1.1.1.1). Catalysed by alcohol dehydrogenase: PYH37_003199; S-(hydroxymethyl)glutathione dehydrogenase / alcohol dehydrogenase: PYH37_001450, PYH37_003639, PYH37_003877; alcohol dehydrogenase, propanol-preferring: PYH37_001123.
  Chloroacetic acid <=> Chloroacetaldehyde. Chloroacetaldehyde + NAD+ + H2O <=> Chloroacetic acid + NADH + H+ (R05286, EC 1.2.1.3). Catalysed by aldehyde dehydrogenase (NAD+): PYH37_000924, PYH37_003917, PYH37_005068.
  Chloroacetic acid <=> Glycolate. Chloroacetic acid + H2O <=> Glycolate + Hydrochloric acid (R05287, EC 3.8.1.2). Catalysed by 2-haloacid dehalogenase: PYH37_003150, PYH37_003197, PYH37_003913.
  cis-2-Chloro-4-carboxymethylenebut-2-en-1,4-olide <=> 2-Chloromaleylacetate. cis-2-Chloro-4-carboxymethylenebut-2-en-1,4-olide + H2O <=> 2-Chloromaleylacetate (R05511, EC 3.1.1.45). Catalysed by carboxymethylenebutenolidase: PYH37_002980.
  4-Chlorocatechol <=> 5-Chloro-2-hydroxymuconic semialdehyde. 4-Chlorocatechol + Oxygen <=> 5-Chloro-2-hydroxymuconic semialdehyde (R05406, EC 1.13.11.2). Catalysed by catechol 2,3-dioxygenase: PYH37_003221.
  Hydroxyatrazine <=> N-Isopropylammelide. Hydroxyatrazine + H2O <=> N-Isopropylammelide + Ethylamine (R05559, EC 3.5.4.43). Catalysed by hydroxydechloroatrazine ethylaminohydrolase: PYH37_001504, PYH37_006390.
  Cobalt-precorrin 3 <=> Cobalt-precorrin 4. Cobalt-precorrin 3 + S-Adenosyl-L-methionine <=> Cobalt-precorrin 4 + S-Adenosyl-L-homocysteine (R05809, EC 2.1.1.131). Catalysed by precorrin-3B C17-methyltransferase / cobalt-factor III methyltransferase: PYH37_005475.
  L-Allothreonine <=> Glycine. L-Allothreonine <=> Glycine + Acetaldehyde (R06171, EC 4.1.2.48). Catalysed by threonine aldolase: PYH37_005370.
  (R,R)-Tartaric acid <=> 2-Hydroxy-3-oxosuccinate. (R,R)-Tartaric acid + NAD+ <=> 2-Hydroxy-3-oxosuccinate + NADH + H+ (R06180, EC 1.1.1.93). Catalysed by tartrate dehydrogenase/decarboxylase / D-malate dehydrogenase: PYH37_003916.
  4-Fluoromuconolactone <=> 2-Maleylacetate. 4-Fluoromuconolactone + H2O <=> 2-Maleylacetate + Hydrofluoric acid (R08121, EC 3.1.1.45). Catalysed by carboxymethylenebutenolidase: PYH37_002980.
  FADH2 <=> FAD. FADH2 + NAD+ <=> FAD + NADH + H+ (R09748, EC 1.5.1.36). Catalysed by flavin-dependent trigonelline monooxygenase, reductase component: PYH37_001925.
  1D-chiro-Inositol <=> 1-Keto-D-chiro-inositol. 1D-chiro-Inositol + NAD+ <=> 1-Keto-D-chiro-inositol + NADH + H+ (R09951, EC 1.1.1.369). Catalysed by myo-inositol 2-dehydrogenase / D-chiro-inositol 1-dehydrogenase: PYH37_002199, iolG.
  1-Keto-D-chiro-inositol <=> 2,4,6/3,5-Pentahydroxycyclohexanone (R09952, EC 5.3.99.11). Catalysed by 2-keto-myo-inositol isomerase: PYH37_002046.
  Linamarin <=> Acetone cyanohydrin. Linamarin + H2O <=> Acetone cyanohydrin + beta-D-Glucose (R10040, EC 3.2.1.21). Catalysed by beta-glucosidase: PYH37_005444.
  2-Dehydro-3-deoxy-L-fuconate <=> 2,4-Diketo-3-deoxy-L-fuconate. 2-Dehydro-3-deoxy-L-fuconate + NAD+ <=> 2,4-Diketo-3-deoxy-L-fuconate + NADH + H+ (R10690, EC 1.1.1.434). Catalysed by 2-dehydro-3-deoxy-L-fuconate 4-dehydrogenase: PYH37_005485.
  (S)-2-Aminobutanoate <=> 2-Oxobutanoate. (S)-2-Aminobutanoate + 2-Oxoglutarate <=> 2-Oxobutanoate + L-Glutamate (R10991, EC 2.6.1.42). Catalysed by branched-chain amino acid aminotransferase: PYH37_003200, PYH37_004806.
  (S)-2-Aminobutanoate <=> gamma-L-Glutamyl-L-2-aminobutyrate. ATP + L-Glutamate + (S)-2-Aminobutanoate <=> ADP + Orthophosphate + gamma-L-Glutamyl-L-2-aminobutyrate (R10993, EC 6.3.2.2). Catalysed by glutamate---cysteine ligase: PYH37_002984.
  gamma-L-Glutamyl-L-2-aminobutyrate <=> Ophthalmate. ATP + gamma-L-Glutamyl-L-2-aminobutyrate + Glycine <=> ADP + Orthophosphate + Ophthalmate (R10994, EC 6.3.2.3). Catalysed by glutathione synthase: PYH37_000827, gshB.
  H. pylori KDO2-lipid IVA <=> Stearoyl-KDO2-lipid IVA. Octadecanoyl-[acyl-carrier protein] + H. pylori KDO2-lipid IVA <=> Stearoyl-KDO2-lipid IVA + Acyl-carrier protein (R12193, EC 2.3.1.-). Catalysed by Kdo2-lipid IVA lauroyltransferase/acyltransferase: PYH37_004329.
  Acyl-[acyl-carrier protein] <=> Acyl phosphate. Acyl-[acyl-carrier protein] + Orthophosphate <=> Acyl phosphate + Acyl-carrier protein (R12240, EC 2.3.1.274). Catalysed by phosphate acyltransferase: plsX (PYH37_003460).
  Daidzin <=> Daidzein. Daidzin + H2O <=> Daidzein + beta-D-Glucose (R13051, EC 3.2.1.21). Catalysed by beta-glucosidase: PYH37_005444.
  Acyl-[acyl-carrier protein] + Malonyl-[acyl-carrier protein] <=> 3-Oxoacyl-[acyl-carrier protein] + CO2 + Acyl-carrier protein (R02768, EC 2.3.1.179, 2.3.1.41). Catalysed by 3-oxoacyl-[acyl-carrier-protein] synthase I: fabB; 3-oxoacyl-[acyl-carrier-protein] synthase II: fabF, PYH37_004331, PYH37_004332.

Other genes on the map
  PYH37_000535: cbb3-type cytochrome c oxidase subunit I [K00404; EC 7.1.1.9]
  ccoN (PYH37_006230): cytochrome-c oxidase, cbb3-type subunit I [K00404; EC 7.1.1.9]
  ccoO (PYH37_006229): cytochrome-c oxidase, cbb3-type subunit II [K00405]
  ccoP (PYH37_006227): cytochrome-c oxidase, cbb3-type subunit III [K00406]
  PYH37_006228: cbb3-type cytochrome c oxidase subunit 3 [K00407]
  petA (PYH37_000897): ubiquinol-cytochrome c reductase iron-sulfur subunit [K00411; EC 7.1.1.8]
  petA (PYH37_004201): ubiquinol-cytochrome c reductase iron-sulfur subunit [K00411; EC 7.1.1.8]
  PYH37_004200: cytochrome b N-terminal domain-containing protein [K00412]
  PYH37_004199: cytochrome c1 [K00413]
  PYH37_003043: F0F1 ATP synthase subunit A [K02108]
  PYH37_003045: F0F1 ATP synthase subunit B [K02109]
  PYH37_003046: F0F1 ATP synthase subunit B [K02109]
  PYH37_003044: F0F1 ATP synthase subunit C [K02110]
  atpA (PYH37_005585): F0F1 ATP synthase subunit alpha [K02111; EC 7.1.2.2, 7.2.2.1]
  atpD (PYH37_005583): F0F1 ATP synthase subunit beta [K02112; EC 7.1.2.2, 7.2.2.1]
  PYH37_005586: F0F1 ATP synthase subunit delta [K02113]
  PYH37_005582: F0F1 ATP synthase subunit epsilon [K02114]
  PYH37_005584: F0F1 ATP synthase subunit gamma [K02115]
  PYH37_003121: cytochrome c oxidase assembly protein [K02258]
  ctaD (PYH37_003118): cytochrome c oxidase subunit I [K02274; EC 7.1.1.9]
  ctaD (PYH37_005081): cytochrome c oxidase subunit I [K02274; EC 7.1.1.9]
  coxB (PYH37_001330): cytochrome c oxidase subunit II [K02275; EC 7.1.1.9]
  coxB (PYH37_003117): cytochrome c oxidase subunit II [K02275; EC 7.1.1.9]
  PYH37_005080: cytochrome c oxidase subunit II [K02275; EC 7.1.1.9]
  PYH37_003122: cytochrome c oxidase subunit 3 [K02276; EC 7.1.1.9]
  PYH37_005082: cytochrome c oxidase subunit 3 [K02276; EC 7.1.1.9]
  PYH37_005083: heme-copper oxidase subunit III family protein [K02276; EC 7.1.1.9]
  PYH37_005084: cytochrome C oxidase subunit IV family protein [K02277; EC 7.1.1.9]
  cyoC (PYH37_001634): cytochrome o ubiquinol oxidase subunit III [K02299]
  cyoD (PYH37_001635): cytochrome o ubiquinol oxidase subunit IV [K02300]
  PYH37_000923: RbsD/FucU family protein [K02431; EC 5.1.3.29]
  PYH37_002688: RbsD/FucU family protein [K02431; EC 5.1.3.29]
  PYH37_004651: penicillin-binding protein 2 [K03587; EC 3.4.16.4]
  mtgA (PYH37_005744): monofunctional biosynthetic peptidoglycan transglycosylase [K03814; EC 2.4.99.28]
  PYH37_001461: NAD(P)/FAD-dependent oxidoreductase [K03885; EC 1.6.5.9]
  PYH37_003842: NAD(P)/FAD-dependent oxidoreductase [K03885; EC 1.6.5.9]
  PYH37_004531: NAD(P)/FAD-dependent oxidoreductase [K03885; EC 1.6.5.9]
  PYH37_002371: penicillin-binding protein [K05366; EC 2.4.99.28, 3.4.16.4]
  PYH37_003247: penicillin-binding protein [K05366; EC 2.4.99.28, 3.4.16.4]
  PYH37_003573: penicillin-binding protein 1A [K05366; EC 2.4.99.28, 3.4.16.4]
  pbpC (PYH37_000936): penicillin-binding protein 1C [K05367; EC 2.4.99.28]
  PYH37_003105: D-alanyl-D-alanine carboxypeptidase [K07258; EC 3.4.16.4]
  PYH37_004049: D-alanyl-D-alanine carboxypeptidase [K07258; EC 3.4.16.4]
  PYH37_001448: cytochrome c family protein [K08738]
  PYH37_001892: c-type cytochrome [K08738]
  PYH37_002404: cytochrome c family protein [K08738]
  PYH37_005079: cytochrome c family protein [K08738]
  PYH37_005091: cytochrome c family protein [K08738]
  PYH37_000043: lysine N(6)-hydroxylase/L-ornithine N(5)-oxygenase family protein [K10531; EC 1.14.13.195, 1.14.13.196]
  ctaD (PYH37_001328): cytochrome c oxidase subunit I [K15408; EC 7.1.1.9]
  PYH37_000767: N1-citryl-N4-acetyl-N4-hydroxy-1-aminopropane synthase [K28695; EC 6.3.2.-]

Modules complete in this genome
  Valine/isoleucine biosynthesis, pyruvate => valine / 2-oxobutanoate => isoleucine (M00019)
  Serine biosynthesis, glycerate-3P => serine (M00020)
  Cysteine biosynthesis, serine => cysteine (M00021)
  Shikimate pathway, phosphoenolpyruvate + erythrose-4P => chorismate (M00022)
  Tryptophan biosynthesis, chorismate => tryptophan (M00023)
  Phenylalanine biosynthesis, chorismate => phenylpyruvate => phenylalanine (M00024)
  Tetrahydrofolate biosynthesis, GTP => THF (M00126)
  C10-C20 isoprenoid biosynthesis, bacteria (M00364)
  Histidine biosynthesis, PRPP => histidine (M00026)
  Ornithine biosynthesis, glutamate => ornithine (M00028)
  Pyrimidine degradation, uracil => beta-alanine, thymine => 3-aminoisobutanoate (M00046)
  De novo purine biosynthesis, PRPP + glutamine => IMP (M00048)
  Adenine ribonucleotide biosynthesis, IMP => ADP,ATP (M00049)
  Guanine ribonucleotide biosynthesis, IMP => GDP,GTP (M00050)
  Pyrimidine ribonucleotide biosynthesis, UMP => UDP/UTP,CDP/CTP (M00052)
  Cytochrome c oxidase, cbb3-type (M00156)
  Polyamine biosynthesis, arginine => ornithine => putrescine (M00134)
  Leucine degradation, leucine => acetoacetate + acetyl-CoA (M00036)
  Tyrosine biosynthesis, chorismate => arogenate => tyrosine (M00040)
  beta-Oxidation, acyl-CoA synthesis (M00086)
  Glucuronate degradation, glucuronate => pyruvate + glyceraldehyde-3P (M00061)
  C1-unit interconversion, prokaryotes (M00140)
  Tyrosine degradation, tyrosine => homogentisate (M00044)
  Histidine degradation, histidine => N-formiminoglutamate => glutamate (M00045)
  NADH:quinone oxidoreductase, prokaryotes (M00144)
  Succinate dehydrogenase, prokaryotes (M00149)
  Citrate cycle, first carbon oxidation, oxaloacetate => 2-oxoglutarate (M00010)
  Citrate cycle, second carbon oxidation, 2-oxoglutarate => oxaloacetate (M00011)
  Glyoxylate cycle (M00012)
  Glycolysis, core module involving three-carbon compounds (M00002)
  Gluconeogenesis, oxaloacetate => fructose-6P (M00003)
  Pentose phosphate pathway (Pentose phosphate cycle) (M00004)
  PRPP biosynthesis, ribose-5P => PRPP (M00005)
  Pentose phosphate pathway, oxidative phase, glucose-6P => ribulose-5P (M00006)
  NAD biosynthesis, aspartate => quinolinate => NAD (M00115)
  Glutathione biosynthesis, glutamate => glutathione (M00118)
  Pentose phosphate pathway, non-oxidative phase, fructose-6P => ribose-5P (M00007)
  Entner-Doudoroff pathway, glucose-6P => glyceraldehyde-3P + pyruvate (M00008)
  Citrate cycle (TCA cycle, Krebs cycle) (M00009)
  Proline biosynthesis, glutamate => proline (M00015)
  Lysine biosynthesis, succinyl-DAP pathway, aspartate => lysine (M00016)
  Threonine biosynthesis, aspartate => homoserine => threonine (M00018)
  Coenzyme A biosynthesis, pantothenate => CoA (M00120)
  Biotin biosynthesis, pimeloyl-ACP/CoA => biotin (M00123)
  C5 isoprenoid biosynthesis, non-mevalonate pathway (M00096)
  Propanoyl-CoA metabolism, propanoyl-CoA => succinyl-CoA (M00741)
  Cytochrome bc1 complex respiratory unit (M00151)
  Cytochrome c oxidase, prokaryotes (M00155)
  UDP-Glc biosynthesis, Glc => UDP-Glc (M00549)
  Betaine biosynthesis, choline => betaine (M00555)
  Glycine cleavage system (M00621)
  Cytochrome o ubiquinol oxidase (M00417)
  Assimilatory nitrate reduction, nitrate => ammonia (M00531)
  Trehalose biosynthesis, D-glucose-1P => trehalose (M00565)
  Isoleucine biosynthesis, threonine => 2-oxobutanoate => isoleucine (M00570)
  F-type ATPase, prokaryotes and chloroplasts (M00157)
  Leucine biosynthesis, 2-oxoisovalerate => 2-oxoisocaproate (M00432)
  Fatty acid biosynthesis, initiation (M00082)
  Fatty acid biosynthesis, elongation (M00083)
  Pyruvate oxidation, pyruvate => acetyl-CoA (M00307)
  Phosphatidylcholine (PC) biosynthesis, PE => PC (M00091)
  Phosphatidylethanolamine (PE) biosynthesis, PA => PS => PE (M00093)
  Reductive pentose phosphate cycle (Calvin cycle) (M00165)
  CAM (Crassulacean acid metabolism), light (M00169)
  Nitrogen fixation, nitrogen => ammonia (M00175)
  Arginine biosynthesis, ornithine => arginine (M00844)
  dTDP-L-Rha biosynthesis, Glc-1P => dTDP-L-Rha (M00793)
  Glycogen biosynthesis, glucose-1P => glycogen/starch (M00854)
  Molybdenum cofactor biosynthesis, GTP => molybdenum cofactor (M00880)
  Betaine degradation, bacteria, betaine => pyruvate (M00975)
  Proline degradation, proline => glutamate (M00970)
  Guanine ribonucleotide degradation, GMP => Urate (M00959)
  Cobalamin biosynthesis, aerobic, uroporphyrinogen III => precorrin 2 => cobyrinate a,c-diamide (M00925)
  UDP-GlcNAc biosynthesis, prokaryotes, Fru-6P => UDP-GlcNAc (M00909)
  Adenine ribonucleotide degradation, AMP => Urate (M00958)
  Ectoine degradation, ectoine => aspartate (M00919)
  UDP-MurNAc biosynthesis, Fru-6P => UDP-MurNAc (M00995)
  PreQ1 biosynthesis, GTP => 7-Aminomethyl-7-deazaguanine (M00988)
  UDP-Xyl/L-Ara biosynthesis, UDP-Glc => UDP-Xyl => UDP-L-Ala (M00997)
  UDP-GlcA/GalA biosynthesis, UDP-Glc => UDP-GlcA => UDP-GalA (M00999)
  UDP-ManNAcA biosynthesis, UDP-GlcNAc => UDP-ManNAcA (M01014)
  GDP-Man biosynthesis, Fru-6P => GDP-Man (M01000)
